One subsystem of Path2Models BMID000000140450, a genome-scale metabolic model of Mycobacterium tuberculosis (strain KZN 1435 / MDR): 2 reactions and 1 gene.
The model assigns no subsystems; reactions are grouped by the KEGG pathway of their KEGG reaction, so a group may be only a fragment of its pathway. Arrows are two-way because the pipeline did not curate directions.

- 4 H2O + formate + 3 NADP(+) + 4α-methyl-5α-ergosta-8,14,24(28)-trien-3β-ol ⇌ 2 H(+) + obtusifoliol + 3 dioxygen + 3 NADPH in the intracellular. sterol,NADPH:oxygen oxidoreductase (14-methyl cleaving) (EC 1.14.13.70), encoded by TBMG_00779.
- 2 H(+) + 3 dioxygen + lanosterol + 3 NADPH ⇌ 4,4-dimethyl-5alpha-cholesta-8,14,24-trien-3beta-ol + 4 H2O + formate + 3 NADP(+) in the intracellular. Lanosterol,NADPH:oxygen oxidoreductase (14-methyl cleaving) (EC 1.14.13.70), encoded by TBMG_00779.

Subsystem: Steroid biosynthesis